agita_genomic (mishakula-group/Dechloromonas_agitata_GSM): suberin monomers biosynthesis
Organism: an organism or community that the file does not name
28 reactions and 2 genes.

1. Oleoyl-CoA hydrolase (rxn11711_c0), EC 3.1.2.2
   H2O-c0 + Oleoyl-CoA-c0 => H+-c0 + CoA-c0 + Oleate-c0  (cytosol)
   KEGG R08176; MetaNetX MNXR111750

2. Butanoate:CoA ligase (AMP-forming) (rxn00873_c0), EC 6.2.1.3
   ATP-c0 + CoA-c0 + Butyrate => PPi-c0 + H+-c0 + AMP-c0 + Butyryl-CoA-c0  (cytosol)
   Genes: NZ_KI912532_1_2278586_2280244 or NZ_KI912532_1_615450_613840
   KEGG R01176; MetaNetX MNXR106852

3. fatty-acid--CoA ligase (Iso-C16:1) (rxn10019_c0), EC 6.2.1.3
   ATP-c0 + CoA-c0 + Fatty acid (Iso-C16-c0 <=> PPi-c0 + H+-c0 + AMP-c0 + Iso-C16:1 CoA  (cytosol)
   Genes: NZ_KI912532_1_2278586_2280244 or NZ_KI912532_1_615450_613840

4. fatty-acid--CoA ligase (anteiso-C17:1) (rxn10020_c0), EC 6.2.1.3
   ATP-c0 + CoA-c0 + Fatty acid (Anteiso-C17-c0 <=> PPi-c0 + H+-c0 + AMP-c0 + Anteiso-C17:1 CoA  (cytosol)
   Genes: NZ_KI912532_1_2278586_2280244 or NZ_KI912532_1_615450_613840

5. fatty-acid--CoA ligase (Iso-C17:1) (rxn10021_c0), EC 6.2.1.3
   ATP-c0 + CoA-c0 + Fatty acid (Iso-C17-c0 <=> PPi-c0 + H+-c0 + AMP-c0 + Iso-C17:1 CoA  (cytosol)
   Genes: NZ_KI912532_1_2278586_2280244 or NZ_KI912532_1_615450_613840

6. Palmitate:CoA ligase (AMP-forming) (FACOAL160), EC 6.2.1.3
   ATP-c0 + CoA-c0 + Palmitate-c0 => PPi-c0 + H+-c0 + AMP-c0 + Palmitoyl-CoA-c0  (cytosol)
   Genes: NZ_KI912532_1_2278586_2280244 or NZ_KI912532_1_615450_613840
   KEGG R01280; MetaNetX MNXR99153

7. Palmitoyl-CoA hydrolase (FACOAE160), EC 3.1.2.2
   H2O-c0 + Palmitoyl-CoA-c0 => H+-c0 + CoA-c0 + Palmitate-c0  (cytosol)
   KEGG R01274; MetaNetX MNXR99131

8. FACOAL170(anteiso) (rxn05251_c0), EC 6.2.1.3
   ATP-c0 + CoA-c0 + fa12 => PPi-c0 + AMP-c0 + fa12coa  (cytosol)
   Genes: NZ_KI912532_1_2278586_2280244 or NZ_KI912532_1_615450_613840

9. FACOAL170(ISO) (rxn05252_c0), EC 6.2.1.3
   ATP-c0 + CoA-c0 + fa11 => PPi-c0 + AMP-c0 + fa11coa  (cytosol)
   Genes: NZ_KI912532_1_2278586_2280244 or NZ_KI912532_1_615450_613840

10. acyl-coenzyme A ligase (rxn05736_c0), EC 6.2.1.3
   ATP-c0 + CoA-c0 + Myristic acid => PPi-c0 + H+-c0 + AMP-c0 + Myristoyl-CoA-c0  (cytosol)
   Genes: NZ_KI912532_1_2278586_2280244 or NZ_KI912532_1_615450_613840

11. myristoyl-CoA hydrolase (rxn08441_c0), EC 3.1.2.2
   H2O-c0 + Myristoyl-CoA-c0 => H+-c0 + CoA-c0 + Myristic acid  (cytosol)
   MetaNetX MNXR122906

12. fatty-acid-CoA ligase (decanoate transport via vectoral Co-A coupling) (rxn08448_c0), EC 6.2.1.3
   ATP-c0 [cytosol] + CoA-c0 [cytosol] + H+-e0 [extracellular] + Decanoate [extracellular] => PPi-c0 [cytosol] + 2 H+-c0 [cytosol] + AMP-c0 [cytosol] + Decanoyl-CoA-c0 [cytosol]
   Genes: NZ_KI912532_1_2278586_2280244 or NZ_KI912532_1_615450_613840

13. decanoyl-CoA hydrolase (rxn08439_c0), EC 3.1.2.2
   H2O-c0 + Decanoyl-CoA-c0 => H+-c0 + CoA-c0 + Decanoate  (cytosol)
   MetaNetX MNXR122908

14. fatty-acid-CoA ligase (dodecanoate transport via vectoral Co-A coupling) (rxn08449_c0), EC 6.2.1.3
   ATP-c0 [cytosol] + CoA-c0 [cytosol] + H+-e0 [extracellular] + ddca [extracellular] => PPi-c0 [cytosol] + 2 H+-c0 [cytosol] + AMP-c0 [cytosol] + Lauroyl-CoA-c0 [cytosol]
   Genes: NZ_KI912532_1_2278586_2280244 or NZ_KI912532_1_615450_613840

15. lauroyl-CoA hydrolase (rxn08440_c0), EC 3.1.2.2
   H2O-c0 + Lauroyl-CoA-c0 => H+-c0 + CoA-c0 + ddca  (cytosol)
   MetaNetX MNXR122907

16. fatty-acid-CoA ligase (tetradecanoate transport via vectoral Co-A coupling) (rxn08450_c0), EC 6.2.1.3
   ATP-c0 [cytosol] + CoA-c0 [cytosol] + H+-e0 [extracellular] + Myristic acid [extracellular] => PPi-c0 [cytosol] + 2 H+-c0 [cytosol] + AMP-c0 [cytosol] + Myristoyl-CoA-c0 [cytosol]
   Genes: NZ_KI912532_1_2278586_2280244 or NZ_KI912532_1_615450_613840

17. fatty-acid-CoA ligase (tetradecenoate transport via vectoral Co-A coupling) (rxn08451_c0), EC 6.2.1.3
   ATP-c0 [cytosol] + CoA-c0 [cytosol] + H+-e0 [extracellular] + tetradecenoate [extracellular] => PPi-c0 [cytosol] + H+-c0 [cytosol] + AMP-c0 [cytosol] + Tetradecenoyl-CoA [cytosol]
   Genes: NZ_KI912532_1_2278586_2280244 or NZ_KI912532_1_615450_613840

18. fatty-acid-CoA ligase (hexadecanoate transport via vectoral Co-A coupling) (rxn08452_c0), EC 6.2.1.3
   ATP-c0 [cytosol] + CoA-c0 [cytosol] + H+-e0 [extracellular] + Palmitate-e0 [extracellular] => PPi-c0 [cytosol] + 2 H+-c0 [cytosol] + AMP-c0 [cytosol] + Palmitoyl-CoA-c0 [cytosol]
   Genes: NZ_KI912532_1_2278586_2280244 or NZ_KI912532_1_615450_613840

19. fatty-acid-CoA ligase (hexadecenoate transport via vectoral Co-A coupling) (rxn08453_c0), EC 6.2.1.3
   ATP-c0 [cytosol] + CoA-c0 [cytosol] + H+-e0 [extracellular] + hexadecenoate [extracellular] => PPi-c0 [cytosol] + H+-c0 [cytosol] + AMP-c0 [cytosol] + Hexadecenoyl-CoA [cytosol]
   Genes: NZ_KI912532_1_2278586_2280244 or NZ_KI912532_1_615450_613840

20. fatty-acid-CoA ligase (octadecanoate transport via vectoral Co-A coupling) (rxn08454_c0), EC 6.2.1.3
   ATP-c0 [cytosol] + CoA-c0 [cytosol] + H+-e0 [extracellular] + ocdca-e0 [extracellular] => PPi-c0 [cytosol] + 2 H+-c0 [cytosol] + AMP-c0 [cytosol] + strcoa-c0 [cytosol]
   Genes: NZ_KI912532_1_2278586_2280244 or NZ_KI912532_1_615450_613840

21. Stearoyl-CoA hydrolase (FACOAE180), EC 3.1.2.2
   H2O-c0 + strcoa-c0 => H+-c0 + CoA-c0 + ocdca-c0  (cytosol)
   KEGG R08174; MetaNetX MNXR99133

22. fatty-acid-CoA ligase (octadecenoate transport via vectoral Co-A coupling) (rxn08455_c0), EC 6.2.1.3
   ATP-c0 [cytosol] + CoA-c0 [cytosol] + H+-e0 [extracellular] + octadecenoate [extracellular] => PPi-c0 [cytosol] + H+-c0 [cytosol] + AMP-c0 [cytosol] + Octadecenoyl-CoA [cytosol]
   Genes: NZ_KI912532_1_2278586_2280244 or NZ_KI912532_1_615450_613840

23. fatty-acid-CoA ligase (hexanoate transport via vectoral Co-A coupling) (rxn08456_c0), EC 6.2.1.3
   ATP-c0 [cytosol] + CoA-c0 [cytosol] + H+-e0 [extracellular] + Hexanoate-e0 [extracellular] => PPi-c0 [cytosol] + 2 H+-c0 [cytosol] + AMP-c0 [cytosol] + Hexanoyl-CoA [cytosol]
   Genes: NZ_KI912532_1_2278586_2280244 or NZ_KI912532_1_615450_613840

24. fatty-acid-CoA ligase (octanoate transport via vectoral Co-A coupling) (rxn08457_c0), EC 6.2.1.3
   ATP-c0 [cytosol] + CoA-c0 [cytosol] + H+-e0 [extracellular] + octanoate-e0 [extracellular] => PPi-c0 [cytosol] + 2 H+-c0 [cytosol] + AMP-c0 [cytosol] + Octanoyl-CoA-c0 [cytosol]
   Genes: NZ_KI912532_1_2278586_2280244 or NZ_KI912532_1_615450_613840

25. octanoyl-CoA ligase (FACOAL80), EC 6.2.1.3
   ATP-c0 + CoA-c0 + octanoate-c0 => PPi-c0 + H+-c0 + AMP-c0 + Octanoyl-CoA-c0  (cytosol)
   Genes: NZ_KI912532_1_2278586_2280244 or NZ_KI912532_1_615450_613840
   MetaNetX MNXR99205

26. acyl-coenzyme A ligase (FACOAL180), EC 6.2.1.3
   ATP-c0 + CoA-c0 + ocdca-c0 => PPi-c0 + H+-c0 + AMP-c0 + strcoa-c0  (cytosol)
   Genes: NZ_KI912532_1_2278586_2280244 or NZ_KI912532_1_615450_613840
   MetaNetX MNXR99164

27. acyl-coenzyme A ligase (rxn09452_c0), EC 6.2.1.3
   ATP-c0 + CoA-c0 + ddca => PPi-c0 + H+-c0 + AMP-c0 + Lauroyl-CoA-c0  (cytosol)
   Genes: NZ_KI912532_1_2278586_2280244 or NZ_KI912532_1_615450_613840
   MetaNetX MNXR120051

28. fatty-acid--CoA ligase (decanoate), peroxisomal (rxn09453_c0), EC 6.2.1.3
   ATP-c0 + CoA-c0 + Decanoate => PPi-c0 + H+-c0 + AMP-c0 + Decanoyl-CoA-c0  (cytosol)
   Genes: NZ_KI912532_1_2278586_2280244 or NZ_KI912532_1_615450_613840
   MetaNetX MNXR118203